# Microbial metabolism in diverse environments - Rhizobium favelukesii (part 2 of 2)
KEGG pathway rhl01120
Organism: Rhizobium favelukesii (Prokaryotes > Bacteria > Alphaproteobacteria > Rhizobium)
Derived from the reference map by orthology, which does not show that the pathway is active here.

Further reactions
* L-Serine <=> O-Acetyl-L-serine. L-Serine + Acetyl-CoA <=> O-Acetyl-L-serine + CoA (R00586, EC 2.3.1.30). Catalysed by serine O-acetyltransferase: cysE (LPU83_2595).
* Hydrogen sulfide + O-Acetyl-L-serine <=> Acetate + L-Cysteine. O-Acetyl-L-serine + Hydrogen sulfide <=> L-Cysteine + Acetate (R00897, EC 2.5.1.47). Catalysed by cysteine synthase: cysK (LPU83_0397), cysB (LPU83_1835).
* L-Serine <=> 5,10-Methylenetetrahydromethanopterin. L-Serine + 5,6,7,8-Tetrahydromethanopterin <=> 5,10-Methylenetetrahydromethanopterin + Glycine + H2O (R09099, EC 2.1.2.1). Catalysed by glycine hydroxymethyltransferase: glyA.
* 2-Phospho-D-glycerate <=> 3-Phospho-D-glycerate (R01518, EC 5.4.2.11). Catalysed by 2,3-bisphosphoglycerate-dependent phosphoglycerate mutase: gpmA (LPU83_0262), LPU83_pLPU83d1852.
* alpha-D-Glucose 6-phosphate <=> beta-D-Fructose 6-phosphate (R02740, EC 5.3.1.9). Catalysed by glucose-6-phosphate isomerase: pgi.
* Homogentisate <=> 4-Maleylacetoacetate. Homogentisate + Oxygen <=> 4-Maleylacetoacetate (R02519, EC 1.13.11.5). Catalysed by homogentisate 1,2-dioxygenase: hmgA (LPU83_pLPU83d0038).
* 4-Maleylacetoacetate <=> 4-Fumarylacetoacetate (R03181, EC 5.2.1.2). Catalysed by maleylacetoacetate isomerase: maiA (LPU83_3282), maiA (LPU83_pLPU83d0036).
* Benzene-1,2,4-triol <=> 2-Maleylacetate. Benzene-1,2,4-triol + Oxygen <=> 2-Maleylacetate (R03891, EC 1.13.11.37). Catalysed by hydroxyquinol 1,2-dioxygenase: LPU83_3292, LPU83_3301.
* Benzene-1,2,4-triol <=> 3-Hydroxy-cis,cis-muconate. Benzene-1,2,4-triol + Oxygen <=> 3-Hydroxy-cis,cis-muconate (R04061, EC 1.13.11.37). Catalysed by hydroxyquinol 1,2-dioxygenase: LPU83_3292, LPU83_3301.
* 3-Fumarylpyruvate <=> Fumarate + Pyruvate. 3-Fumarylpyruvate + H2O <=> Fumarate + Pyruvate (R01085, EC 3.7.1.20). Catalysed by fumarylpyruvate hydrolase: LPU83_2159.
* 3,4-Dihydroxybenzoate <=> 3-Carboxy-cis,cis-muconate. 3,4-Dihydroxybenzoate + Oxygen <=> 3-Carboxy-cis,cis-muconate (R01631, EC 1.13.11.3). Catalysed by protocatechuate 3,4-dioxygenase, alpha subunit: pcaG (LPU83_pLPU83d0117); protocatechuate 3,4-dioxygenase, beta subunit: pcaH (LPU83_pLPU83d0116).
* Formate <=> CO2. Formate + NAD+ <=> H+ + CO2 + NADH (R00519, EC 1.17.1.9). Catalysed by formate dehydrogenase major subunit: fdsA (LPU83_3891), fdoG1 (LPU83_pLPU83d0665), fdoG3 (LPU83_pLPU83d0666); formate dehydrogenase iron-sulfur subunit: fdsB (LPU83_3892), fdnH (LPU83_pLPU83d0667); formate dehydrogenase subunit delta: fdsD (LPU83_3889); formate dehydrogenase subunit gamma: fdsG (LPU83_3893), LPU83_pLPU83d0668.
* 4-Hydroxybenzoate <=> 3,4-Dihydroxybenzoate. 4-Hydroxybenzoate + Oxygen + NADPH + H+ <=> 3,4-Dihydroxybenzoate + NADP+ + H2O (R01298, EC 1.14.13.2). Catalysed by p-hydroxybenzoate 3-monooxygenase: pobA (LPU83_pLPU83d0110).
* 2,3-Dihydroxytoluene <=> 2-Hydroxy-6-keto-2,4-heptadienoate. 2,3-Dihydroxytoluene + Oxygen <=> 2-Hydroxy-6-keto-2,4-heptadienoate (R04089, EC 1.13.11.2). Catalysed by catechol 2,3-dioxygenase: LPU83_1216.
* Formaldehyde <=> Formate. Formaldehyde + NAD+ + H2O <=> Formate + NADH + H+ (R00604, EC 1.2.1.46). Catalysed by glutathione-independent formaldehyde dehydrogenase: LPU83_1063.
* Formaldehyde <=> S-(Hydroxymethyl)glutathione. Glutathione + Formaldehyde <=> S-(Hydroxymethyl)glutathione (R06982, EC 4.4.1.22). Catalysed by S-(hydroxymethyl)glutathione synthase: gfa (LPU83_2360).
* S-(Hydroxymethyl)glutathione <=> S-Formylglutathione. S-(Hydroxymethyl)glutathione + NAD+ <=> S-Formylglutathione + NADH + H+ (R06983, EC 1.1.1.284). Catalysed by S-(hydroxymethyl)glutathione dehydrogenase / alcohol dehydrogenase: adhC (LPU83_2361), adhI (LPU83_2619).
* S-Formylglutathione <=> Formate. S-Formylglutathione + H2O <=> Formate + Glutathione (R00527, EC 3.1.2.12). Catalysed by S-formylglutathione hydrolase: fghA (LPU83_2358).
* Methylamine <=> N-Methyl-L-glutamate. Methylamine + L-Glutamate <=> Ammonia + N-Methyl-L-glutamate (R01586, EC 2.1.1.21). Catalysed by methylamine---glutamate N-methyltransferase subunit A: glxB (LPU83_pLPU83c0691); methylamine---glutamate N-methyltransferase subunit B: glxC (LPU83_pLPU83c0692); methylamine---glutamate N-methyltransferase subunit C: glxD (LPU83_pLPU83c0693).
* N-Methyl-L-glutamate <=> Formaldehyde. N-Methyl-L-glutamate + Acceptor + H2O <=> L-Glutamate + Formaldehyde + Reduced acceptor (R00609, EC 1.5.99.5). Catalysed by methylglutamate dehydrogenase subunit A: soxB (LPU83_pLPU83c0689); methylglutamate dehydrogenase subunit C: soxA3 (LPU83_pLPU83c0686); methylglutamate dehydrogenase subunit D: soxG (LPU83_pLPU83c0685).
* 3-Hydroxybenzaldehyde <=> 3-Hydroxybenzoate. 3-Hydroxybenzaldehyde + NAD+ + H2O <=> 3-Hydroxybenzoate + NADH + H+ (R07667, EC 1.2.1.28). Catalysed by benzaldehyde dehydrogenase (NAD): LPU83_1915.
* 4-Hydroxybenzaldehyde <=> 4-Hydroxybenzoate. 4-Hydroxybenzaldehyde + NAD+ + H2O <=> 4-Hydroxybenzoate + NADH + H+ (R01293, EC 1.2.1.28). Catalysed by benzaldehyde dehydrogenase (NAD): LPU83_1915.
* D-Gluconic acid <=> 6-Phospho-D-gluconate. ATP + D-Gluconic acid <=> ADP + 6-Phospho-D-gluconate (R01737, EC 2.7.1.12). Catalysed by gluconokinase: gntK (LPU83_0879), LPU83_pLPU83d1534.
* D-Gluconic acid <=> 2-Keto-D-gluconic acid. D-Gluconic acid + FAD <=> 2-Keto-D-gluconic acid + FADH2 (R01741, EC 1.1.99.3). Catalysed by gluconate 2-dehydrogenase alpha chain: LPU83_pLPU83d0486.
* 2-Dehydro-3-deoxy-D-gluconate <=> (4S)-4,6-Dihydroxy-2,5-dioxohexanoate. 2-Dehydro-3-deoxy-D-gluconate + NAD+ <=> (4S)-4,6-Dihydroxy-2,5-dioxohexanoate + NADH + H+ (R01542, EC 1.1.1.127). Catalysed by 2-dehydro-3-deoxy-D-gluconate 5-dehydrogenase: kduD (LPU83_pLPU83d1433).
* L-Aspartate 4-semialdehyde <=> (2S,4S)-4-Hydroxy-2,3,4,5-tetrahydrodipicolinate. L-Aspartate 4-semialdehyde + Pyruvate <=> (2S,4S)-4-Hydroxy-2,3,4,5-tetrahydrodipicolinate + H2O (R10147, EC 4.3.3.7). Catalysed by 4-hydroxy-tetrahydrodipicolinate synthase: dapA3 (LPU83_1329), dapA5 (LPU83_1613), dapA7 (LPU83_1790), LPU83_3332, dapA9 (LPU83_4024), dapA (LPU83_pLPU83c0462), dapAf2 (LPU83_pLPU83d0770), LPU83_pLPU83d1783.
* 5-Hydroxyectoine <=> (2S,3S)-2-Acetamido-3-hydroxy-4-aminobutyrate. 5-Hydroxyectoine + H2O <=> (2S,3S)-2-Acetamido-3-hydroxy-4-aminobutyrate (R13638, EC 3.5.4.44). Catalysed by ectoine hydrolase: LPU83_pLPU83d1324.
* (2S,3S)-2-Acetamido-3-hydroxy-4-aminobutyrate <=> 4-Amino-L-allothreonine. (2S,3S)-2-Acetamido-3-hydroxy-4-aminobutyrate + H2O <=> 4-Amino-L-allothreonine + Acetate (R13639, EC 3.5.1.125). Catalysed by N2-acetyl-L-2,4-diaminobutanoate deacetylase: eutE.
* 3-Hydroxypimeloyl-CoA <=> 3-Oxopimeloyl-CoA. 3-Hydroxypimeloyl-CoA + NAD+ <=> 3-Oxopimeloyl-CoA + NADH + H+ (R05305, EC 1.1.1.35). Catalysed by 3-hydroxyacyl-CoA dehydrogenase / enoyl-CoA hydratase / 3-hydroxybutyryl-CoA epimerase: fadJ; 3-hydroxyacyl-CoA dehydrogenase: LPU83_pLPU83d0242.
* Xanthine <=> Urate. Xanthine + NAD+ + H2O <=> Urate + NADH + H+ (R02103, EC 1.17.1.4). Catalysed by xanthine dehydrogenase YagR molybdenum-binding subunit: yagR (LPU83_pLPU83c0319), LPU83_pLPU83d1406, yagR (LPU83_pLPU83d1732); xanthine dehydrogenase YagS FAD-binding subunit: yagS (LPU83_pLPU83c0318), LPU83_pLPU83d1405, yagS (LPU83_pLPU83d1731); xanthine dehydrogenase small subunit: xdhA (LPU83_3025); xanthine dehydrogenase large subunit: xdhB (LPU83_3026); xanthine dehydrogenase YagT iron-sulfur-binding subunit: yagT (LPU83_pLPU83c0317), LPU83_pLPU83d1404, yagT (LPU83_pLPU83d1730).
* 5-Hydroxyisourate <=> 5-Hydroxy-2-oxo-4-ureido-2,5-dihydro-1H-imidazole-5-carboxylate. 5-Hydroxyisourate + H2O <=> 5-Hydroxy-2-oxo-4-ureido-2,5-dihydro-1H-imidazole-5-carboxylate (R06601, EC 3.5.2.17). Catalysed by 5-hydroxyisourate hydrolase: pucM (LPU83_3041).
* (S)-Allantoin <=> Allantoate. (S)-Allantoin + H2O <=> Allantoate (R02425, EC 3.5.2.5). Catalysed by allantoinase: pucH (LPU83_0433); allantoinase: LPU83_3046.
* Urea <=> HCO3- + Ammonia. Urea + 2 H2O <=> HCO3- + 2 Ammonia (R13420, EC 3.5.1.5). Catalysed by urease subunit alpha: ureC (LPU83_3192); urease subunit beta: ureB (LPU83_3195); urease subunit gamma: ureA (LPU83_3197).
* Ammonia <=> L-Glutamine. ATP + L-Glutamate + Ammonia <=> ADP + Orthophosphate + L-Glutamine (R00253, EC 6.3.1.2). Catalysed by glutamine synthetase: glnA1 (LPU83_0845), glnA3 (LPU83_1288), glnA5 (LPU83_2462), glnA7 (LPU83_2772), glnT (LPU83_pLPU83c0694), glnII (LPU83_pLPU83d1475).
* (S)-Ureidoglycine <=> (S)-Ureidoglycolate. (S)-Ureidoglycine + H2O <=> (S)-Ureidoglycolate + Ammonia (R05554, EC 3.5.3.26). Catalysed by (S)-ureidoglycine aminohydrolase: LPU83_1107.
* (S)-Allantoin <=> (R)(-)-Allantoin (R03925, EC 5.1.99.3). Catalysed by allantoin racemase: hyuE (LPU83_pLPU83c0362).
* Urate <=> 5-Hydroxyisourate. Urate + NADH + H+ + Oxygen <=> 5-Hydroxyisourate + NAD+ + H2O (R09514, EC 1.14.13.113). Catalysed by FAD-dependent urate hydroxylase: LPU83_pLPU83d0404.
* Acrylic acid <=> Propenoyl-CoA. Acetyl-CoA + Acrylic acid <=> Acetate + Propenoyl-CoA (R05509, EC 2.8.3.12). Catalysed by glutaconate CoA-transferase, subunit A: catI (LPU83_pLPU83d0106); glutaconate CoA-transferase, subunit B: catJ (LPU83_pLPU83d0105).
* Acrylic acid <=> Acrylamide. Acrylic acid + Ammonia <=> Acrylamide + H2O (R05551, EC 3.5.1.4). Catalysed by amidase: gatA (LPU83_pLPU83c0215).
* Acrylamide <=> Acrylonitrile. Acrylamide <=> Acrylonitrile + H2O (R05379, EC 4.2.1.84). Catalysed by nitrile hydratase subunit alpha: nthA (LPU83_2667); nitrile hydratase subunit beta: nthB (LPU83_2666).
* 3'-Phosphoadenylyl sulfate <=> Adenylyl sulfate. 3'-Phosphoadenylyl sulfate + H2O <=> Adenylyl sulfate + Orthophosphate (R00508, EC 3.1.3.7). Catalysed by 3'(2'), 5'-bisphosphate nucleotidase: IMP3 (LPU83_3206).
* O-Succinyl-L-homoserine + Hydrogen sulfide <=> L-Homocysteine + Succinate (R01288, EC 2.5.1.-). Catalysed by O-succinylhomoserine sulfhydrylase: metZ (LPU83_0652).
* 3-Oxoadipate <=> 2-Maleylacetate. 3-Oxoadipate + NAD+ <=> 2-Maleylacetate + NADH + H+ (R02988, EC 1.3.1.32). Catalysed by maleylacetate reductase: LPU83_3299.
* 3-Oxoadipate <=> 2-Maleylacetate. 3-Oxoadipate + NADP+ <=> 2-Maleylacetate + NADPH + H+ (R02989, EC 1.3.1.32). Catalysed by maleylacetate reductase: LPU83_3299.
* Methanethiol <=> Hydrogen sulfide. Methanethiol + Oxygen + H2O <=> Hydrogen sulfide + Formaldehyde + Hydrogen peroxide (R01851, EC 1.8.3.4). Catalysed by methanethiol oxidase: LPU83_0886.
* Thiosulfate <=> Sulfite. Thiosulfate + Cyanide ion <=> Sulfite + Thiocyanate (R01931, EC 2.8.1.1). Catalysed by thiosulfate/3-mercaptopyruvate sulfurtransferase: sseA (LPU83_1833).
* Parapyruvate <=> Pyruvate. Parapyruvate <=> 2 Pyruvate (R00008, EC 4.1.3.17). Catalysed by 4-hydroxy-4-methyl-2-oxoglutarate aldolase: LPU83_pLPU83d1532.
* D-Glucose 1-phosphate <=> UDP-glucose. UTP + D-Glucose 1-phosphate <=> Diphosphate + UDP-glucose (R00289, EC 2.7.7.9). Catalysed by UTP--glucose-1-phosphate uridylyltransferase: exoN (LPU83_3553).
* UDP-glucose <=> UDP-glucuronate. UDP-glucose + H2O + 2 NAD+ <=> UDP-glucuronate + 2 NADH + 2 H+ (R00286, EC 1.1.1.22). Catalysed by UDPglucose 6-dehydrogenase: ugdH (LPU83_3230), rkpK1 (LPU83_pLPU83d0362), rkpK3 (LPU83_pLPU83d1109).
* 4-Carboxy-4-hydroxy-2-oxoadipate <=> Pyruvate + Oxaloacetate. 4-Carboxy-4-hydroxy-2-oxoadipate <=> Oxaloacetate + Pyruvate (R00350, EC 4.1.3.17). Catalysed by 4-hydroxy-4-methyl-2-oxoglutarate aldolase: LPU83_pLPU83d1532.
* O-Phospho-L-serine <=> L-Serine. O-Phospho-L-serine + H2O <=> L-Serine + Orthophosphate (R00582, EC 3.1.3.3). Catalysed by phosphoserine phosphatase: LPU83_2676.
* Ethanol <=> Acetaldehyde. Ethanol + NADP+ <=> Acetaldehyde + NADPH + H+ (R00746, EC 1.1.1.2). Catalysed by alcohol dehydrogenase (NADP+): adh (LPU83_2651).
* Ethanol <=> Acetaldehyde. Ethanol + NAD+ <=> Acetaldehyde + NADH + H+ (R00754, EC 1.1.1.1). Catalysed by alcohol dehydrogenase: LPU83_1180; S-(hydroxymethyl)glutathione dehydrogenase / alcohol dehydrogenase: adhC, adhI; alcohol dehydrogenase, propanol-preferring: adh3 (LPU83_pLPU83c0787).
* D-Fructose 1-phosphate <=> Glycerone phosphate. D-Fructose 1-phosphate <=> Glycerone phosphate + D-Glyceraldehyde (R02568, EC 4.1.2.13). Catalysed by fructose-bisphosphate aldolase, class I: fbaB.
* alpha-D-Glucose <=> beta-D-Glucose (R01602, EC 5.1.3.3). Catalysed by aldose 1-epimerase: galM (LPU83_4075).
* beta-D-Glucose <=> D-Glucono-1,5-lactone. beta-D-Glucose + NAD+ <=> D-Glucono-1,5-lactone + NADH + H+ (R01520, EC 1.1.1.47). Catalysed by glucose 1-dehydrogenase: LPU83_pLPU83d0939.
* D-Glucono-1,5-lactone <=> D-Gluconic acid. D-Glucono-1,5-lactone + H2O <=> D-Gluconic acid (R01519, EC 3.1.1.17). Catalysed by gluconolactonase: LPU83_3729.
* beta-D-Glucose <=> D-Glucono-1,5-lactone. beta-D-Glucose + NADP+ <=> D-Glucono-1,5-lactone + NADPH + H+ (R01521, EC 1.1.1.47). Catalysed by glucose 1-dehydrogenase: LPU83_pLPU83d0939.
* beta-D-Glucose <=> beta-D-Glucose 6-phosphate. ATP + beta-D-Glucose <=> ADP + beta-D-Glucose 6-phosphate (R01600, EC 2.7.1.2). Catalysed by glucokinase: glk (LPU83_0259).
* alpha-D-Glucose <=> alpha-D-Glucose 6-phosphate. ATP + alpha-D-Glucose <=> ADP + alpha-D-Glucose 6-phosphate (R01786, EC 2.7.1.2). Catalysed by glucokinase: glk.
* D-Glucose 1-phosphate <=> alpha-D-Glucose 6-phosphate (R00959, EC 5.4.2.2). Catalysed by phosphoglucomutase: pgm (LPU83_3595).
* Butanoyl-CoA <=> Crotonoyl-CoA. Butanoyl-CoA + FAD <=> FADH2 + Crotonoyl-CoA (R01175, EC 1.3.8.1). Catalysed by butyryl-CoA dehydrogenase: mmgC (LPU83_pLPU83d0282).
* myo-Inositol <=> 2,4,6/3,5-Pentahydroxycyclohexanone. myo-Inositol + NAD+ <=> 2,4,6/3,5-Pentahydroxycyclohexanone + NADH + H+ (R01183, EC 1.1.1.18). Catalysed by myo-inositol 2-dehydrogenase / D-chiro-inositol 1-dehydrogenase: iolG (LPU83_2622), idhA (LPU83_3066), idhA (LPU83_pLPU83c0016).
* 2,4,6/3,5-Pentahydroxycyclohexanone <=> 3D-3,5/4-Trihydroxycyclohexane-1,2-dione. 2,4,6/3,5-Pentahydroxycyclohexanone <=> 3D-3,5/4-Trihydroxycyclohexane-1,2-dione + H2O (R02782, EC 4.2.1.44). Catalysed by inosose dehydratase: iolE (LPU83_1315), LPU83_pLPU83d1288.
* 3D-3,5/4-Trihydroxycyclohexane-1,2-dione <=> 5-Deoxy-D-glucuronate. 3D-3,5/4-Trihydroxycyclohexane-1,2-dione + H2O <=> 5-Deoxy-D-glucuronate (R08603, EC 3.7.1.22). Catalysed by 3D-(3,5/4)-trihydroxycyclohexane-1,2-dione acylhydrolase (decyclizing): iolD (LPU83_1316).
* 5-Deoxy-D-glucuronate <=> 2-Deoxy-5-keto-D-gluconic acid (R08503, EC 5.3.1.30). Catalysed by 5-deoxy-glucuronate isomerase: iolB (LPU83_1314).
* 2-Deoxy-5-keto-D-gluconic acid <=> 2-Deoxy-5-keto-D-gluconic acid 6-phosphate. 2-Deoxy-5-keto-D-gluconic acid + ATP <=> 2-Deoxy-5-keto-D-gluconic acid 6-phosphate + ADP (R05661, EC 2.7.1.92). Catalysed by 5-dehydro-2-deoxygluconokinase: iolC (LPU83_1317).
* Benzoyl phosphate <=> Benzoate. Benzoyl phosphate + H2O <=> Benzoate + Orthophosphate (R01421, EC 3.6.1.7). Catalysed by acylphosphatase: LPU83_pLPU83d1565.
* D-Glucuronate <=> D-Fructuronate (R01482, EC 5.3.1.12). Catalysed by glucuronate isomerase: uxaC.
* Pyridoxine <=> Pyridoxal. Pyridoxine + NADP+ <=> Pyridoxal + NADPH + H+ (R01708, EC 1.1.1.65). Catalysed by pyridoxine 4-dehydrogenase: LPU83_3323.
* Pyridoxamine <=> Pyridoxal. Pyridoxamine + H2O + Oxygen <=> Pyridoxal + Ammonia + Hydrogen peroxide (R01710, EC 1.4.3.5). Catalysed by pyridoxamine 5'-phosphate oxidase: pdxH (LPU83_1043).
* Pyridoxine <=> Pyridoxal. Pyridoxine + Oxygen <=> Pyridoxal + Hydrogen peroxide (R01711, EC 1.4.3.5). Catalysed by pyridoxamine 5'-phosphate oxidase: pdxH.
* L-Homoserine <=> O-Phospho-L-homoserine. ATP + L-Homoserine <=> ADP + O-Phospho-L-homoserine (R01771, EC 2.7.1.39). Catalysed by homoserine kinase type II: thrB (LPU83_1060).
* O-Phospho-L-homoserine <=> L-Threonine. O-Phospho-L-homoserine + H2O <=> L-Threonine + Orthophosphate (R01466, EC 4.2.3.1). Catalysed by threonine synthase: thrC (LPU83_1076).
* L-Threonine <=> Glycine. L-Threonine <=> Glycine + Acetaldehyde (R00751, EC 4.1.2.48). Catalysed by threonine aldolase: ltaE (LPU83_3560).
* L-Homoserine <=> L-Aspartate 4-semialdehyde. L-Homoserine + NAD+ <=> L-Aspartate 4-semialdehyde + NADH + H+ (R01773, EC 1.1.1.3). Catalysed by homoserine dehydrogenase: thrA (LPU83_1934).
* L-Homoserine <=> L-Aspartate 4-semialdehyde. L-Homoserine + NADP+ <=> L-Aspartate 4-semialdehyde + NADPH + H+ (R01775, EC 1.1.1.3). Catalysed by homoserine dehydrogenase: thrA.
* L-Homoserine <=> O-Succinyl-L-homoserine. Succinyl-CoA + L-Homoserine <=> CoA + O-Succinyl-L-homoserine (R01777, EC 2.3.1.46). Catalysed by homoserine O-succinyltransferase/O-acetyltransferase: metA (LPU83_4074).
* L-Rhamnose <=> L-Rhamnulose (R02437, EC 5.3.1.14). Catalysed by L-rhamnose isomerase / sugar isomerase: LPU83_pLPU83d1552.
* D-Mannonate <=> D-Fructuronate. D-Mannonate + NAD+ <=> D-Fructuronate + NADH + H+ (R02454, EC 1.1.1.57). Catalysed by fructuronate reductase: uxuB (LPU83_0168).
* epsilon-Caprolactone <=> 6-Hydroxyhexanoic acid. epsilon-Caprolactone + H2O <=> 6-Hydroxyhexanoic acid (R03751, EC 3.1.1.17). Catalysed by gluconolactonase: LPU83_3729.
* N-Succinyl-LL-2,6-diaminoheptanedioate <=> LL-2,6-Diaminoheptanedioate. N-Succinyl-LL-2,6-diaminoheptanedioate + H2O <=> Succinate + LL-2,6-Diaminoheptanedioate (R02734, EC 3.5.1.18). Catalysed by succinyl-diaminopimelate desuccinylase: dapE (LPU83_0508).
* LL-2,6-Diaminoheptanedioate <=> meso-2,6-Diaminoheptanedioate (R02735, EC 5.1.1.7). Catalysed by diaminopimelate epimerase: dapF (LPU83_3982).
* meso-2,6-Diaminoheptanedioate <=> L-Lysine. meso-2,6-Diaminoheptanedioate <=> L-Lysine + CO2 (R00451, EC 4.1.1.20). Catalysed by diaminopimelate decarboxylase: lysA (LPU83_3822), LPU83_pLPU83d0221.
* 2-Carboxy-2,5-dihydro-5-oxofuran-2-acetate <=> 3-Carboxy-cis,cis-muconate (R03307, EC 5.5.1.2). Catalysed by 3-carboxy-cis,cis-muconate cycloisomerase: LPU83_pLPU83d0118.
* 2-Carboxy-2,5-dihydro-5-oxofuran-2-acetate <=> 2-Oxo-2,3-dihydrofuran-5-acetate. 2-Carboxy-2,5-dihydro-5-oxofuran-2-acetate <=> 2-Oxo-2,3-dihydrofuran-5-acetate + CO2 (R03470, EC 4.1.1.44). Catalysed by 4-carboxymuconolactone decarboxylase: LPU83_pLPU83c0276, LPU83_pLPU83c0311, LPU83_pLPU83d0115.
* D-Allose 6-phosphate <=> D-Allulose 6-phosphate (R09030, EC 5.3.1.6). Catalysed by ribose 5-phosphate isomerase B: LPU83_3864.
* 3-Hydroxy-3-(4-methylpent-3-en-1-yl)glutaryl-CoA <=> 7-Methyl-3-oxo-6-octenoyl-CoA. 3-Hydroxy-3-(4-methylpent-3-en-1-yl)glutaryl-CoA <=> 7-Methyl-3-oxo-6-octenoyl-CoA + Acetate (R08090, EC 4.1.3.4). Catalysed by hydroxymethylglutaryl-CoA lyase: LPU83_4148.
* (2E)-5-Methylhexa-2,4-dienoyl-CoA <=> 3-Hydroxy-5-methylhex-4-enoyl-CoA. (2E)-5-Methylhexa-2,4-dienoyl-CoA + H2O <=> 3-Hydroxy-5-methylhex-4-enoyl-CoA (R08093, EC 4.2.1.17). Catalysed by enoyl-CoA hydratase: LPU83_0438; 3-hydroxyacyl-CoA dehydrogenase / enoyl-CoA hydratase / 3-hydroxybutyryl-CoA epimerase: fadJ.
* 3-Hydroxy-5-methylhex-4-enoyl-CoA <=> 5-Methyl-3-oxo-4-hexenoyl-CoA. 3-Hydroxy-5-methylhex-4-enoyl-CoA + NAD+ <=> 5-Methyl-3-oxo-4-hexenoyl-CoA + NADH + H+ (R08094, EC 1.1.1.35). Catalysed by 3-hydroxyacyl-CoA dehydrogenase / enoyl-CoA hydratase / 3-hydroxybutyryl-CoA epimerase: fadJ.
* 2-Chloromaleylacetate <=> 2-Maleylacetate. 2-Chloromaleylacetate + NADH <=> 2-Maleylacetate + NAD+ + Cl- (R05355, EC 1.3.1.32). Catalysed by maleylacetate reductase: LPU83_3299.
* O-Phospho-L-serine <=> 3-Phosphonooxypyruvate. O-Phospho-L-serine + 2-Oxoglutarate <=> 3-Phosphonooxypyruvate + L-Glutamate (R04173, EC 2.6.1.52). Catalysed by phosphoserine aminotransferase: serC (LPU83_3421).
* 2,3,4,5-Tetrahydrodipicolinate <=> (2S,4S)-4-Hydroxy-2,3,4,5-tetrahydrodipicolinate. 2,3,4,5-Tetrahydrodipicolinate + NAD+ + H2O <=> (2S,4S)-4-Hydroxy-2,3,4,5-tetrahydrodipicolinate + NADH + H+ (R04198, EC 1.17.1.8). Catalysed by 4-hydroxy-tetrahydrodipicolinate reductase: dapB1 (LPU83_0261).
* 2,3,4,5-Tetrahydrodipicolinate <=> (2S,4S)-4-Hydroxy-2,3,4,5-tetrahydrodipicolinate. 2,3,4,5-Tetrahydrodipicolinate + NADP+ + H2O <=> (2S,4S)-4-Hydroxy-2,3,4,5-tetrahydrodipicolinate + NADPH + H+ (R04199, EC 1.17.1.8). Catalysed by 4-hydroxy-tetrahydrodipicolinate reductase: dapB1.
* Protoanemonin <=> cis-Acetylacrylate. Protoanemonin + H2O <=> cis-Acetylacrylate (R05510, EC 3.1.1.45). Catalysed by carboxymethylenebutenolidase: dlhH (LPU83_0902).
* 2-Bromomaleylacetate <=> 2-Maleylacetate. 2-Bromomaleylacetate + NADH + H+ <=> 2-Maleylacetate + NAD+ + Bromide (R07781, EC 1.3.1.32). Catalysed by maleylacetate reductase: LPU83_3299.
* 2,3,4,5-Tetrahydrodipicolinate <=> N-Succinyl-2-L-amino-6-oxoheptanedioate. Succinyl-CoA + 2,3,4,5-Tetrahydrodipicolinate + H2O <=> CoA + N-Succinyl-2-L-amino-6-oxoheptanedioate (R04365, EC 2.3.1.117). Catalysed by 2,3,4,5-tetrahydropyridine-2,6-dicarboxylate N-succinyltransferase: dapD (LPU83_0509).
* N-Succinyl-LL-2,6-diaminoheptanedioate <=> N-Succinyl-2-L-amino-6-oxoheptanedioate. N-Succinyl-LL-2,6-diaminoheptanedioate + 2-Oxoglutarate <=> N-Succinyl-2-L-amino-6-oxoheptanedioate + L-Glutamate (R04475, EC 2.6.1.17). Catalysed by acetylornithine/N-succinyldiaminopimelate aminotransferase: argD (LPU83_0648).
* cis-4-Carboxymethylenebut-2-en-4-olide <=> 2-Maleylacetate. cis-4-Carboxymethylenebut-2-en-4-olide + H2O <=> 2-Maleylacetate (R03893, EC 3.1.1.45). Catalysed by carboxymethylenebutenolidase: dlhH.
* 3-Sulfocatechol <=> 2-Hydroxymuconate. 3-Sulfocatechol + Oxygen + H2O <=> 2-Hydroxymuconate + Sulfite (R07795, EC 1.13.11.2). Catalysed by catechol 2,3-dioxygenase: LPU83_1216.
* Chloroacetaldehyde <=> Chloroacetic acid. Chloroacetaldehyde + NAD+ + H2O <=> Chloroacetic acid + NADH + H+ (R05286, EC 1.2.1.3). Catalysed by aldehyde dehydrogenase (NAD+): LPU83_pLPU83c0179, LPU83_pLPU83d0719, LPU83_pLPU83d0736, LPU83_pLPU83d1679.
* Chloroacetic acid <=> Glycolate. Chloroacetic acid + H2O <=> Glycolate + Hydrochloric acid (R05287, EC 3.8.1.2, 3.8.1.3). Catalysed by 2-haloacid dehalogenase: LPU83_pLPU83d0729; haloacetate dehalogenase: deh (LPU83_pLPU83c0450), LPU83_pLPU83d1033, LPU83_pLPU83d1210.
* trans-3-Chloro-2-propene-1-ol <=> trans-3-Chloroallyl aldehyde. trans-3-Chloro-2-propene-1-ol + NAD+ <=> trans-3-Chloroallyl aldehyde + NADH + H+ (R05233, EC 1.1.1.1). Catalysed by alcohol dehydrogenase: LPU83_1180; S-(hydroxymethyl)glutathione dehydrogenase / alcohol dehydrogenase: adhC, adhI; alcohol dehydrogenase, propanol-preferring: adh3.
* trans-3-Chloroallyl aldehyde <=> trans-3-Chloroacrylic acid. trans-3-Chloroallyl aldehyde + H2O <=> trans-3-Chloroacrylic acid + 2 H+ (R05237, EC 1.2.1.3). Catalysed by aldehyde dehydrogenase (NAD+): LPU83_pLPU83c0179, LPU83_pLPU83d0719, LPU83_pLPU83d0736, LPU83_pLPU83d1679.
* cis-3-Chloro-2-propene-1-ol <=> cis-3-Chloroallyl aldehyde. cis-3-Chloro-2-propene-1-ol + NAD+ <=> cis-3-Chloroallyl aldehyde + NADH + H+ (R05234, EC 1.1.1.1). Catalysed by alcohol dehydrogenase: LPU83_1180; S-(hydroxymethyl)glutathione dehydrogenase / alcohol dehydrogenase: adhC, adhI; alcohol dehydrogenase, propanol-preferring: adh3.
* cis-3-Chloroallyl aldehyde <=> cis-3-Chloroacrylic acid. cis-3-Chloroallyl aldehyde + H2O <=> cis-3-Chloroacrylic acid + 2 H+ (R05238, EC 1.2.1.3). Catalysed by aldehyde dehydrogenase (NAD+): LPU83_pLPU83c0179, LPU83_pLPU83d0719, LPU83_pLPU83d0736, LPU83_pLPU83d1679.
* 2,4-Dichlorophenol <=> 3,5-Dichlorocatechol. 2,4-Dichlorophenol + Oxygen + NADPH + H+ <=> 3,5-Dichlorocatechol + NADP+ + H2O (R03997, EC 1.14.13.20). Catalysed by 2,4-dichlorophenol 6-monooxygenase: tfdB (LPU83_3293).
* 3-Vinylcatechol <=> 2-Hydroxy-6-oxoocta-2,4,7-trienoate. 3-Vinylcatechol + Oxygen <=> 2-Hydroxy-6-oxoocta-2,4,7-trienoate (R05404, EC 1.13.11.2). Catalysed by catechol 2,3-dioxygenase: LPU83_1216.
* Phenylpropanoate <=> cis-3-(Carboxy-ethyl)-3,5-cyclo-hexadiene-1,2-diol. Phenylpropanoate + Oxygen + NADH + H+ <=> cis-3-(Carboxy-ethyl)-3,5-cyclo-hexadiene-1,2-diol + NAD+ (R06782, EC 1.14.12.19). Catalysed by 3-phenylpropionate/trans-cinnamate dioxygenase ferredoxin reductase component: LPU83_1320, mocF1, mocF3; 3-phenylpropionate/trans-cinnamate dioxygenase ferredoxin component: CAO, mocE.
* 4-Chlorophenol <=> 4-Chlorocatechol. 4-Chlorophenol + Oxygen + NADPH + H+ <=> 4-Chlorocatechol + NADP+ + H2O (R05441, EC 1.14.13.20). Catalysed by 2,4-dichlorophenol 6-monooxygenase: tfdB.
* 4-Chlorocatechol <=> 3-Chloro-cis,cis-muconate. 4-Chlorocatechol + Oxygen <=> 3-Chloro-cis,cis-muconate (R04258, EC 1.13.11.1). Catalysed by catechol 1,2-dioxygenase: LPU83_pLPU83c0417.
* 4-Chlorocatechol <=> 5-Chloro-2-hydroxymuconic semialdehyde. 4-Chlorocatechol + Oxygen <=> 5-Chloro-2-hydroxymuconic semialdehyde (R05406, EC 1.13.11.2). Catalysed by catechol 2,3-dioxygenase: LPU83_1216.
* Lactoyl-CoA <=> (S)-Lactate. Lactoyl-CoA + Acetate <=> (S)-Lactate + Acetyl-CoA (R05508, EC 2.8.3.1). Catalysed by propionate CoA-transferase: LPU83_2039.
* cis-2-Chloro-4-carboxymethylenebut-2-en-1,4-olide <=> 2-Chloromaleylacetate. cis-2-Chloro-4-carboxymethylenebut-2-en-1,4-olide + H2O <=> 2-Chloromaleylacetate (R05511, EC 3.1.1.45). Catalysed by carboxymethylenebutenolidase: dlhH.
* trans-4-Carboxymethylenebut-2-en-4-olide <=> 2-Maleylacetate. trans-4-Carboxymethylenebut-2-en-4-olide + H2O <=> 2-Maleylacetate (R06838, EC 3.1.1.45). Catalysed by carboxymethylenebutenolidase: dlhH.
* Hydroxyatrazine <=> N-Isopropylammelide. Hydroxyatrazine + H2O <=> N-Isopropylammelide + Ethylamine (R05559, EC 3.5.4.43). Catalysed by hydroxydechloroatrazine ethylaminohydrolase: atzB (LPU83_pLPU83d0291).
* Cyanuric acid <=> 1-Carboxybiuret. Cyanuric acid + H2O <=> 1-Carboxybiuret (R12332, EC 3.5.2.15). Catalysed by cyanuric acid amidohydrolase: atzD (LPU83_pLPU83c0721).
* Urea-1-carboxylate <=> CO2. Urea-1-carboxylate + H2O <=> 2 CO2 + 2 Ammonia (R00005, EC 3.5.1.54). Catalysed by allophanate hydrolase: LPU83_pLPU83d0570.
* Biuret <=> Urea-1-carboxylate. Biuret + H2O <=> Urea-1-carboxylate + Ammonia (R05563, EC 3.5.1.84). Catalysed by biuret amidohydrolase: LPU83_pLPU83c0723.
* 2-Chloro-4-hydroxy-6-amino-1,3,5-triazine <=> Ammelide. 2-Chloro-4-hydroxy-6-amino-1,3,5-triazine + H2O <=> Ammelide + Hydrochloric acid (R06966, EC 3.5.4.43). Catalysed by hydroxydechloroatrazine ethylaminohydrolase: atzB.
* D-Mannonate <=> 2-Dehydro-3-deoxy-D-gluconate. D-Mannonate <=> 2-Dehydro-3-deoxy-D-gluconate + H2O (R05606, EC 4.2.1.8). Catalysed by mannonate dehydratase: uxuA (LPU83_pLPU83c0512), uxuA2 (LPU83_pLPU83d0206), uxuA (LPU83_pLPU83d1917).
* Trimethylamine N-oxide <=> Trimethylamine. Trimethylamine + NADPH + H+ + Oxygen <=> Trimethylamine N-oxide + NADP+ + H2O (R05623, EC 1.14.13.148). Catalysed by trimethylamine monooxygenase: LPU83_pLPU83c0701.
* 2,5-Dichloro-carboxymethylenebut-2-en-4-olide <=> 2,5-Dichloro-4-oxohex-2-enedioate. 2,5-Dichloro-carboxymethylenebut-2-en-4-olide + H2O <=> 2,5-Dichloro-4-oxohex-2-enedioate (R06835, EC 3.1.1.45). Catalysed by carboxymethylenebutenolidase: dlhH.
* 2,5-Dichloro-4-oxohex-2-enedioate <=> 2-Chloro-3-oxoadipate. 2,5-Dichloro-4-oxohex-2-enedioate + 2 NADH + 2 H+ <=> 2-Chloro-3-oxoadipate + Hydrochloric acid + 2 NAD+ (R06848, EC 1.3.1.32). Catalysed by maleylacetate reductase: LPU83_3299.
* 1-Hydroxymethylnaphthalene <=> 1-Naphthaldehyde. 1-Hydroxymethylnaphthalene + NAD+ <=> 1-Naphthaldehyde + NADH + H+ (R06917, EC 1.1.1.1). Catalysed by alcohol dehydrogenase: LPU83_1180; S-(hydroxymethyl)glutathione dehydrogenase / alcohol dehydrogenase: adhC, adhI; alcohol dehydrogenase, propanol-preferring: adh3.
* (2-Naphthyl)methanol <=> 2-Naphthaldehyde. (2-Naphthyl)methanol + NAD+ <=> 2-Naphthaldehyde + NADH + H+ (R06927, EC 1.1.1.1). Catalysed by alcohol dehydrogenase: LPU83_1180; S-(hydroxymethyl)glutathione dehydrogenase / alcohol dehydrogenase: adhC, adhI; alcohol dehydrogenase, propanol-preferring: adh3.
* Phenylacetonitrile <=> 2-Phenylacetamide. Phenylacetonitrile + H2O <=> 2-Phenylacetamide (R07854, EC 4.2.1.84). Catalysed by nitrile hydratase subunit alpha: nthA; nitrile hydratase subunit beta: nthB.
* 2-Phenylacetamide <=> Phenylacetic acid. 2-Phenylacetamide + H2O <=> Phenylacetic acid + Ammonia (R02540, EC 3.5.1.4). Catalysed by amidase: gatA.
* Bromoxynil <=> 3,5-Dibromo-4-hydroxybenzamide. Bromoxynil + H2O <=> 3,5-Dibromo-4-hydroxybenzamide (R07780, EC 4.2.1.84). Catalysed by nitrile hydratase subunit alpha: nthA; nitrile hydratase subunit beta: nthB.
* Benzonitrile <=> Benzamide. Benzonitrile + H2O <=> Benzamide (R05596, EC 4.2.1.84). Catalysed by nitrile hydratase subunit alpha: nthA; nitrile hydratase subunit beta: nthB.
* Benzamide <=> Benzoate. Benzamide + H2O <=> Benzoate + Ammonia (R05590, EC 3.5.1.4). Catalysed by amidase: gatA.
* Trinitrotoluene <=> 4-Hydroxylamino-2,6-dinitrotoluene. Trinitrotoluene + 2 NADPH + 2 H+ <=> 4-Hydroxylamino-2,6-dinitrotoluene + 2 NADP+ + H2O (R08014, EC 1.-.-.-). Catalysed by N-ethylmaleimide reductase: nerA (LPU83_2883).
* Trinitrotoluene <=> 4-Hydroxylamino-2,6-dinitrotoluene. Trinitrotoluene + 2 NADH + 2 H+ <=> 4-Hydroxylamino-2,6-dinitrotoluene + 2 NAD+ + H2O (R08017, EC 1.-.-.-). Catalysed by N-ethylmaleimide reductase: nerA.
* Trinitrotoluene <=> 2-Hydroxylamino-4,6-dinitrotoluene. Trinitrotoluene + 2 NADH + 2 H+ <=> 2-Hydroxylamino-4,6-dinitrotoluene + 2 NAD+ + H2O (R08042, EC 1.-.-.-). Catalysed by N-ethylmaleimide reductase: nerA.
* 3-Fluorocatechol <=> 2-Fluoro-cis,cis-muconate. 3-Fluorocatechol + Oxygen <=> 2-Fluoro-cis,cis-muconate (R08114, EC 1.13.11.1). Catalysed by catechol 1,2-dioxygenase: LPU83_pLPU83c0417.
* 5-Fluoromuconolactone <=> 2-Maleylacetate. 5-Fluoromuconolactone + H2O <=> 2-Maleylacetate + Hydrofluoric acid (R08120, EC 3.1.1.45). Catalysed by carboxymethylenebutenolidase: dlhH.
* 4-Fluorocatechol <=> 3-Fluoro-cis,cis-muconate. 4-Fluorocatechol + Oxygen <=> 3-Fluoro-cis,cis-muconate (R08115, EC 1.13.11.1). Catalysed by catechol 1,2-dioxygenase: LPU83_pLPU83c0417.
* 4-Fluoromuconolactone <=> 2-Maleylacetate. 4-Fluoromuconolactone + H2O <=> 2-Maleylacetate + Hydrofluoric acid (R08121, EC 3.1.1.45). Catalysed by carboxymethylenebutenolidase: dlhH.
* L-Fucose <=> L-Fucono-1,5-lactone. L-Fucose + NAD+ <=> L-Fucono-1,5-lactone + NADH + H+ (R08926, EC 1.1.1.122). Catalysed by D-threo-aldose 1-dehydrogenase: LPU83_0570.
* L-Fuconate <=> 2-Dehydro-3-deoxy-L-fuconate. L-Fuconate <=> 2-Dehydro-3-deoxy-L-fuconate + H2O (R03688, EC 4.2.1.68). Catalysed by L-fuconate dehydratase: LPU83_2066.
* 2-Dehydro-3-deoxy-L-fuconate <=> 2,4-Diketo-3-deoxy-L-fuconate. 2-Dehydro-3-deoxy-L-fuconate + NAD+ <=> 2,4-Diketo-3-deoxy-L-fuconate + NADH + H+ (R10690, EC 1.1.1.434). Catalysed by 2-dehydro-3-deoxy-L-fuconate 4-dehydrogenase: LPU83_3700.
* Tetrachlorocatechol <=> Tetrachloro-cis,cis-muconate. Tetrachlorocatechol + Oxygen <=> Tetrachloro-cis,cis-muconate (R09134, EC 1.13.11.1). Catalysed by catechol 1,2-dioxygenase: LPU83_pLPU83c0417.
* 2,3,5-Trichlorodienelactone <=> 2,3,5-Trichloromaleylacetate. 2,3,5-Trichlorodienelactone + H2O <=> 2,3,5-Trichloromaleylacetate (R09136, EC 3.1.1.45). Catalysed by carboxymethylenebutenolidase: dlhH.
* 2,3,5-Trichloromaleylacetate <=> 2,4-Dichloro-3-oxoadipate. 2,3,5-Trichloromaleylacetate + 2 NADH + 2 H+ <=> 2,4-Dichloro-3-oxoadipate + 2 NAD+ + Hydrochloric acid (R09137, EC 1.3.1.32). Catalysed by maleylacetate reductase: LPU83_3299.
* 2,3,5-Trichloromaleylacetate <=> 2,4-Dichloro-3-oxoadipate. 2,3,5-Trichloromaleylacetate + 2 NADPH + 2 H+ <=> 2,4-Dichloro-3-oxoadipate + 2 NADP+ + Hydrochloric acid (R09138, EC 1.3.1.32). Catalysed by maleylacetate reductase: LPU83_3299.
* 3-Chloro-2-methyldienelactone <=> 3-Chloro-2-methylmaleylacetate. 3-Chloro-2-methyldienelactone + H2O <=> 3-Chloro-2-methylmaleylacetate (R09220, EC 3.1.1.45). Catalysed by carboxymethylenebutenolidase: dlhH.
* 2-Chloro-5-methyl-cis-dienelactone <=> 2-Chloro-5-methylmaleylacetate. 2-Chloro-5-methyl-cis-dienelactone + H2O <=> 2-Chloro-5-methylmaleylacetate (R09222, EC 3.1.1.45). Catalysed by carboxymethylenebutenolidase: dlhH.
* 2-Chloro-5-methylmaleylacetate <=> 5-Methylmaleylacetate. 2-Chloro-5-methylmaleylacetate + NADH + H+ <=> 5-Methylmaleylacetate + NAD+ + Hydrochloric acid (R09223, EC 1.3.1.32). Catalysed by maleylacetate reductase: LPU83_3299.
* 5-Methylmaleylacetate <=> 2-Methyl-3-oxoadipate. 5-Methylmaleylacetate + NADH + H+ <=> 2-Methyl-3-oxoadipate + NAD+ (R09224, EC 1.3.1.32). Catalysed by maleylacetate reductase: LPU83_3299.
* 1,2,3-Trihydroxybenzene <=> Phloroglucinol (R04297, EC 5.4.4.9). Catalysed by pyrogallol-phloroglucinol isomerase large subunit: athL (LPU83_pLPU83d0928).
* 1D-chiro-Inositol <=> 1-Keto-D-chiro-inositol. 1D-chiro-Inositol + NAD+ <=> 1-Keto-D-chiro-inositol + NADH + H+ (R09951, EC 1.1.1.369). Catalysed by myo-inositol 2-dehydrogenase / D-chiro-inositol 1-dehydrogenase: iolG, idhA.
* 1-Keto-D-chiro-inositol <=> 2,4,6/3,5-Pentahydroxycyclohexanone (R09952, EC 5.3.99.11). Catalysed by 2-keto-myo-inositol isomerase: LPU83_pLPU83d0180.
* Methanesulfonic acid <=> Sulfite. Methanesulfonic acid + Reduced FMN + Oxygen <=> FMN + Sulfite + H2O + Formaldehyde (R10206, EC 1.14.14.34, 1.14.14.5). Catalysed by FMN reductase: LPU83_2524, LPU83_pLPU83d0454; alkanesulfonate monooxygenase: ssuD (LPU83_2206), ssuD1 (LPU83_pLPU83c0221), ssuD3 (LPU83_pLPU83c0233), LPU83_pLPU83d0457.
* Oxamate <=> Ammonia + Oxalate. Oxamate + H2O <=> Oxalate + Ammonia (R11617, EC 3.5.1.126). Catalysed by oxamate amidohydrolase: ggt (LPU83_pLPU83d0395).
* Guanidine <=> Carboxyguanidine. ATP + Guanidine + HCO3- <=> ADP + Orthophosphate + Carboxyguanidine (R13626, EC 6.3.4.26). Catalysed by urea/guanidine carboxylase: LPU83_pLPU83d0571.

Other genes on the map
* kduI2 (LPU83_pLPU83d1431): 4-deoxy-L-threo-5-hexosulose-uronate ketol-isomerase 2 [K01815; EC 5.3.1.17]
* fucU (LPU83_0535): L-fucose mutarotase [K02431; EC 5.1.3.29]
* LPU83_0569: L-fucose mutarotase [K02431; EC 5.1.3.29]
* fdx (LPU83_2264): Electron transfer protein 1, mitochondrial [K04755]
* LPU83_1914: enoyl-CoA hydratase [K18383; EC 4.1.2.61]
* LPU83_pLPU83d1432: cupin domain-containing protein [K26933; EC 4.2.99.25]

Modules complete in this genome
* Pentose phosphate pathway (Pentose phosphate cycle) (M00004)
* Pentose phosphate pathway, oxidative phase, glucose-6P => ribulose-5P (M00006)
* Pentose phosphate pathway, non-oxidative phase, fructose-6P => ribose-5P (M00007)
* Entner-Doudoroff pathway, glucose-6P => glyceraldehyde-3P + pyruvate (M00008)
* Assimilatory nitrate reduction, nitrate => ammonia (M00531)
* CAM (Crassulacean acid metabolism), light (M00169)
* Ectoine degradation, ectoine => aspartate (M00919)
